De Novo Triacylglycerol Biosynthesis TG(i-20:0/a-17:0/i-13:0) (SMP0111183, PW112226)

Organism: Bos taurus
Category: Metabolic
Propagated by homology from PW041195

Description
A triglyceride (TG, triacylglycerol, TAG, or triacylglyceride) is an ester derived from glycerol and three fatty acids. Triglycerides are the main constituents of body fat in humans and other animals, as well as vegetable fat. They are also present in the blood to enable the bidirectional transference of adipose fat and blood glucose from the liver, and are a major component of human skin oils (Wikipedia). De novo biosynthesis of triglycerides is also known as the phosphatidic acid pathway, and it is mainly associated with the liver and adipose tissue. All membrane-localized enzymes are coloured dark green in the image. First, dihydroxyacetone phosphate (or glycerone phosphate) from glycolysis is used by the cytosolic enzyme glycerol-3-phosphate dehydrogenase [NAD(+)] to synthesize sn-glycerol 3-phosphate. Second, the mitochondrial outer membrane enzyme glycerol-3-phosphate acyltransferase esterifies an acyl-group to the sn-1 position of sn-glycerol 3-phosphate to form 1-acyl-sn-glycerol 3-phosphate (lysophosphatidic acid or LPA). The next three steps are localized to the endoplasmic reticulum membrane. The enzyme 1-acyl-sn-glycerol-3-phosphate acyltransferase converts LPA into phosphatidic acid (1,2-diacyl-sn-glycerol 3-phosphate) by esterifying an acyl-group to the sn-2 position of the glycerol backbone. Next, magnesium-dependent phosphatidate phosphatase catalyzes the conversion of phosphatidic acid into diacylglycerol. Last, the enzyme diacylglycerol O-acyltransferase synthesizes triacylglycerol from diacylglycerol and a fatty acyl-CoA.

Steps
1. NADH + Dihydroxyacetone phosphate + Hydrogen Ion => NAD + Glycerol 3-phosphate; catalyst: Glycerol-3-phosphate dehydrogenase [NAD(+)], cytoplasmic (GPD1)
2. Isoeicosanoyl-CoA + Glycerol 3-phosphate => Coenzyme A + LPA(i-20:0/0:0); catalyst: Dihydroxyacetone phosphate acyltransferase (GNPAT)
3. Transport: LPA(i-20:0/0:0) [Mitochondrial Outer Membrane] => LPA(i-20:0/0:0) [Endoplasmic Reticulum Membrane]
4. Anteisoheptadecanoyl-CoA + LPA(i-20:0/0:0) => Coenzyme A + PA(i-20:0/a-17:0); catalyst: 1-acyl-sn-glycerol-3-phosphate acyltransferase alpha (AGPAT1)
5. Water + PA(i-20:0/a-17:0) => DG(i-20:0/a-17:0/0:0) + Phosphate; catalyst: Lipin 1 (LPIN1)
6. DG(i-20:0/a-17:0/0:0) + Isotridecanoyl-CoA => Coenzyme A + TG(i-20:0/a-17:0/i-13:0); catalyst: Diacylglycerol O-acyltransferase 1 (DGAT1)

Linked pathways
Glycolysis via Dihydroxyacetone phosphate

Proteins
Glycerol-3-phosphate dehydrogenase [NAD(+)], cytoplasmic (GPD1, Q5EA88); Dihydroxyacetone phosphate acyltransferase (GNPAT, A4IF87); Lipin 1 (LPIN1, E1BPE8); Diacylglycerol O-acyltransferase 1 (DGAT1, Q8MK44); 1-acyl-sn-glycerol-3-phosphate acyltransferase alpha (AGPAT1, Q95JH2)

Metabolites
Anteisoheptadecanoyl-CoA; Coenzyme A; DG(i-20:0/a-17:0/0:0); Dihydroxyacetone phosphate; Glycerol 3-phosphate; Hydrogen Ion; Isoeicosanoyl-CoA; Isotridecanoyl-CoA; LPA(i-20:0/0:0); NAD; NADH; PA(i-20:0/a-17:0); Phosphate; TG(i-20:0/a-17:0/i-13:0); Water

References
PMID 8944226